Aminoacyl-tRNA biosynthesis - Janthinobacterium sp. LM6
KEGG pathway jal00970
Organism: Janthinobacterium sp. LM6 (Prokaryotes > Bacteria > Betaproteobacteria > Janthinobacterium)
Genes are placed on KEGG's reference pathway by orthology. The organism may not use every step.
Class: Genetic Information Processing > Translation

Reactions
  L-Tyrosine => L-Tyrosyl-tRNA(Tyr). ATP + L-Tyrosine + tRNA(Tyr) <=> AMP + Diphosphate + L-Tyrosyl-tRNA(Tyr) (R02918, EC 6.1.1.1). Catalysed by tyrosyl-tRNA synthetase: BZG29_04960.
  L-Alanine => L-Alanyl-tRNA. ATP + L-Alanine + tRNA(Ala) <=> AMP + Diphosphate + L-Alanyl-tRNA (R03038, EC 6.1.1.7). Catalysed by alanyl-tRNA synthetase: BZG29_07140.
  L-Arginine => L-Arginyl-tRNA(Arg). ATP + L-Arginine + tRNA(Arg) <=> AMP + Diphosphate + L-Arginyl-tRNA(Arg) (R03646, EC 6.1.1.19). Catalysed by arginyl-tRNA synthetase: BZG29_04770.
  L-Asparaginyl-tRNA(Asn) => L-Aspartyl-tRNA(Asn). L-Asparaginyl-tRNA(Asn) + L-Glutamate + Orthophosphate + ADP <=> L-Aspartyl-tRNA(Asn) + L-Glutamine + ATP + H2O (R04212, EC 6.3.5.6). Catalysed by aspartyl-tRNA(Asn)/glutamyl-tRNA(Gln) amidotransferase subunit A: BZG29_04700, BZG29_06180; aspartyl-tRNA(Asn)/glutamyl-tRNA(Gln) amidotransferase subunit B: gatB (BZG29_04695); aspartyl-tRNA(Asn)/glutamyl-tRNA(Gln) amidotransferase subunit C: BZG29_04705.
  L-Cysteine => L-Cysteinyl-tRNA(Cys). ATP + L-Cysteine + tRNA(Cys) <=> AMP + Diphosphate + L-Cysteinyl-tRNA(Cys) (R03650, EC 6.1.1.16). Catalysed by cysteinyl-tRNA synthetase: BZG29_10965, BZG29_10570.
  L-Glutamine => Glutaminyl-tRNA. ATP + L-Glutamine + tRNA(Gln) <=> AMP + Diphosphate + Glutaminyl-tRNA (R03652, EC 6.1.1.18). Catalysed by glutaminyl-tRNA synthetase: BZG29_07070.
  Glutaminyl-tRNA => L-Glutamyl-tRNA(Gln). Glutaminyl-tRNA + L-Glutamate + Orthophosphate + ADP <=> L-Glutamyl-tRNA(Gln) + L-Glutamine + ATP + H2O (R03905, EC 6.3.5.7). Catalysed by aspartyl-tRNA(Asn)/glutamyl-tRNA(Gln) amidotransferase subunit A: BZG29_04700, BZG29_06180; aspartyl-tRNA(Asn)/glutamyl-tRNA(Gln) amidotransferase subunit B: gatB; aspartyl-tRNA(Asn)/glutamyl-tRNA(Gln) amidotransferase subunit C: BZG29_04705.
  Glycine => Glycyl-tRNA(Gly). ATP + Glycine + tRNA(Gly) <=> AMP + Diphosphate + Glycyl-tRNA(Gly) (R03654, EC 6.1.1.14). Catalysed by glycyl-tRNA synthetase alpha chain: BZG29_24905; glycyl-tRNA synthetase beta chain: BZG29_24910.
  L-Histidine => L-Histidyl-tRNA(His). ATP + L-Histidine + tRNA(His) <=> AMP + Diphosphate + L-Histidyl-tRNA(His) (R03655, EC 6.1.1.21). Catalysed by histidyl-tRNA synthetase: BZG29_21255.
  L-Isoleucine => L-Isoleucyl-tRNA(Ile). ATP + L-Isoleucine + tRNA(Ile) <=> AMP + Diphosphate + L-Isoleucyl-tRNA(Ile) (R03656, EC 6.1.1.5). Catalysed by isoleucyl-tRNA synthetase: BZG29_23185.
  L-Leucine => L-Leucyl-tRNA. ATP + L-Leucine + tRNA(Leu) <=> AMP + Diphosphate + L-Leucyl-tRNA (R03657, EC 6.1.1.4). Catalysed by leucyl-tRNA synthetase: BZG29_26805.
  L-Lysine => L-Lysyl-tRNA. ATP + L-Lysine + tRNA(Lys) <=> AMP + Diphosphate + L-Lysyl-tRNA (R03658, EC 6.1.1.6). Catalysed by lysyl-tRNA synthetase, class II: BZG29_17700.
  L-Methionine => L-Methionyl-tRNA. ATP + L-Methionine + tRNA(Met) <=> AMP + Diphosphate + L-Methionyl-tRNA (R03659, EC 6.1.1.10). Catalysed by methionyl-tRNA synthetase: BZG29_10440.
  L-Methionyl-tRNA + 10-Formyltetrahydrofolate <=> Tetrahydrofolate + N-Formylmethionyl-tRNA (R03940, EC 2.1.2.9). Catalysed by methionyl-tRNA formyltransferase: BZG29_04830, BZG29_21770.
  L-Phenylalanine => L-Phenylalanyl-tRNA(Phe). ATP + L-Phenylalanine + tRNA(Phe) <=> AMP + Diphosphate + L-Phenylalanyl-tRNA(Phe) (R03660, EC 6.1.1.20). Catalysed by phenylalanyl-tRNA synthetase alpha chain: BZG29_18800; phenylalanyl-tRNA synthetase beta chain: BZG29_18795.
  L-Proline => L-Prolyl-tRNA(Pro). ATP + L-Proline + tRNA(Pro) <=> AMP + Diphosphate + L-Prolyl-tRNA(Pro) (R03661, EC 6.1.1.15). Catalysed by prolyl-tRNA synthetase: BZG29_25260.
  L-Serine => L-Seryl-tRNA(Ser). ATP + L-Serine + tRNA(Ser) <=> AMP + Diphosphate + L-Seryl-tRNA(Ser) (R03662, EC 6.1.1.11). Catalysed by seryl-tRNA synthetase: BZG29_10010.
  L-Threonine => L-Threonyl-tRNA(Thr). ATP + L-Threonine + tRNA(Thr) <=> AMP + Diphosphate + L-Threonyl-tRNA(Thr) (R03663, EC 6.1.1.3). Catalysed by threonyl-tRNA synthetase: BZG29_18820.
  L-Tryptophan => L-Tryptophanyl-tRNA(Trp). ATP + L-Tryptophan + tRNA(Trp) <=> AMP + Diphosphate + L-Tryptophanyl-tRNA(Trp) (R03664, EC 6.1.1.2). Catalysed by tryptophanyl-tRNA synthetase: BZG29_13000.
  L-Valine => L-Valyl-tRNA(Val). ATP + L-Valine + tRNA(Val) <=> AMP + Diphosphate + L-Valyl-tRNA(Val) (R03665, EC 6.1.1.9). Catalysed by valyl-tRNA synthetase: BZG29_05030.
  L-Aspartate => L-Aspartyl-tRNA(Asp). tRNA(Asp) + L-Aspartate + ATP <=> L-Aspartyl-tRNA(Asp) + Diphosphate + AMP (R05577, EC 6.1.1.12). Catalysed by aspartyl-tRNA synthetase: BZG29_03740.
  L-Glutamate => L-Glutamyl-tRNA(Glu). tRNA(Glu) + L-Glutamate + ATP <=> L-Glutamyl-tRNA(Glu) + Diphosphate + AMP (R05578, EC 6.1.1.17). Catalysed by glutamyl-tRNA synthetase: BZG29_10475.
  L-Serine => L-Seryl-tRNA(Sec). ATP + L-Serine + tRNA(Sec) <=> AMP + Diphosphate + L-Seryl-tRNA(Sec) (R08218, EC 6.1.1.11). Catalysed by seryl-tRNA synthetase: BZG29_10010.
  L-Seryl-tRNA(Sec) => L-Selenocysteinyl-tRNA(Sec). L-Seryl-tRNA(Sec) + Selenophosphoric acid <=> L-Selenocysteinyl-tRNA(Sec) + Orthophosphate (R08219, EC 2.9.1.1). Catalysed by L-seryl-tRNA(Ser) seleniumtransferase: BZG29_19725.

Other genes on the map
  BZG29_00825: tRNA-Ala [K14218]
  BZG29_00850: tRNA-Ala [K14218]
  BZG29_05840: tRNA-Ala [K14218]
  BZG29_05945: tRNA-Ala [K14218]
  BZG29_08515: tRNA-Ala [K14218]
  BZG29_10480: tRNA-Ala [K14218]
  BZG29_04530: tRNA-Ala [K14218]
  BZG29_10490: tRNA-Ala [K14218]
  BZG29_10500: tRNA-Ala [K14218]
  BZG29_27420: tRNA-Ala [K14218]
  BZG29_27470: tRNA-Ala [K14218]
  BZG29_02125: tRNA-Arg [K14219]
  BZG29_12100: tRNA-Arg [K14219]
  BZG29_08085: tRNA-Arg [K14219]
  BZG29_19190: tRNA-Arg [K14219]
  BZG29_19205: tRNA-Arg [K14219]
  BZG29_19210: tRNA-Arg [K14219]
  BZG29_19200: tRNA-Arg [K14219]
  BZG29_21065: tRNA-Asn [K14220]
  BZG29_21145: tRNA-Asn [K14220]
  BZG29_21130: tRNA-Asn [K14220]
  BZG29_21140: tRNA-Asn [K14220]
  BZG29_14400: tRNA-Asp [K14221]
  BZG29_14405: tRNA-Asp [K14221]
  BZG29_00305: tRNA-Asp [K14221]
  BZG29_00315: tRNA-Asp [K14221]
  BZG29_19840: tRNA-Cys [K14222]
  BZG29_03495: tRNA-Gln [K14223]
  BZG29_10495: tRNA-Glu [K14224]
  BZG29_10485: tRNA-Glu [K14224]
  BZG29_10510: tRNA-Glu [K14224]
  BZG29_10515: tRNA-Glu [K14224]
  BZG29_10520: tRNA-Glu [K14224]
  BZG29_26625: tRNA-Gly [K14225]
  BZG29_02915: tRNA-Gly [K14225]
  BZG29_19850: tRNA-Gly [K14225]
  BZG29_19845: tRNA-Gly [K14225]
  BZG29_19855: tRNA-Gly [K14225]
  BZG29_19860: tRNA-Gly [K14225]
  BZG29_19865: tRNA-Gly [K14225]
  BZG29_06735: tRNA-His [K14226]
  BZG29_00830: tRNA-Ile [K14227]
  BZG29_05835: tRNA-Ile [K14227]
  BZG29_08510: tRNA-Ile [K14227]
  BZG29_27425: tRNA-Ile [K14227]
  BZG29_27475: tRNA-Ile [K14227]
  BZG29_00855: tRNA-Ile [K14227]
  BZG29_05940: tRNA-Ile [K14227]
  BZG29_04525: tRNA-Ile [K14227]
  BZG29_25985: tRNA-Leu [K14228]
  BZG29_18365: tRNA-Leu [K14228]
  BZG29_14370: tRNA-Leu [K14228]
  BZG29_10855: tRNA-Leu [K14228]
  BZG29_10860: tRNA-Leu [K14228]
  BZG29_10870: tRNA-Leu [K14228]
  BZG29_20715: tRNA-Leu [K14228]
  BZG29_10865: tRNA-Leu [K14228]
  BZG29_08840: tRNA-Lys [K14229]
  BZG29_08845: tRNA-Lys [K14229]
  BZG29_08885: tRNA-Lys [K14229]
  BZG29_08890: tRNA-Lys [K14229]
  BZG29_23480: tRNA-Lys [K14229]
  BZG29_10620: tRNA-Met [K14230]
  BZG29_24675: tRNA-Met [K14230]
  BZG29_10625: tRNA-Met [K14230]
  BZG29_23265: tRNA-Met [K14230]
  BZG29_24360: tRNA-Met [K14230]
  BZG29_23260: tRNA-Met [K14230]
  BZG29_24680: tRNA-Met [K14230]
  BZG29_04355: tRNA-Phe [K14231]
  BZG29_04410: tRNA-Phe [K14231]
  BZG29_06280: tRNA-Pro [K14232]
  BZG29_00980: tRNA-Pro [K14232]
  BZG29_21625: tRNA-Pro [K14232]
  BZG29_12095: tRNA-Pro [K14232]
  BZG29_09085: tRNA-Ser [K14233]
  BZG29_10020: tRNA-Ser [K14233]
  BZG29_10990: tRNA-Ser [K14233]
  BZG29_10015: tRNA-Ser [K14233]
  BZG29_06760: tRNA-Ser [K14233]
  BZG29_24015: tRNA-Thr [K14234]
  BZG29_01765: tRNA-Thr [K14234]
  BZG29_02545: tRNA-Thr [K14234]
  BZG29_02920: tRNA-Thr [K14234]
  BZG29_02930: tRNA-Trp [K14235]
  BZG29_02910: tRNA-Tyr [K14236]
  BZG29_00300: tRNA-Val [K14237]
  BZG29_18825: tRNA-Val [K14237]
  BZG29_17205: tRNA-Val [K14237]
  BZG29_00310: tRNA-Val [K14237]
  BZG29_18830: tRNA-Val [K14237]
  BZG29_19715: tRNA-Sec [K14238]

Compounds on the reference map, across all species
L-Glutamate; Glycine; L-Alanine; L-Lysine; L-Aspartate; L-Arginine; L-Glutamine; L-Serine; L-Methionine; L-Tryptophan; L-Phenylalanine; L-Tyrosine; L-Cysteine; Tetrahydrofolate; L-Leucine; L-Histidine; L-Proline; L-Asparagine; L-Valine; L-Threonine; 10-Formyltetrahydrofolate; L-Isoleucine; L-Alanyl-tRNA; O-Phospho-L-serine; L-Lysyl-tRNA; L-Leucyl-tRNA; L-Arginyl-tRNA(Arg); Glutaminyl-tRNA; Glycyl-tRNA(Gly); L-Methionyl-tRNA; L-Seryl-tRNA(Ser); L-Valyl-tRNA(Val); L-Prolyl-tRNA(Pro); L-Tyrosyl-tRNA(Tyr); L-Aspartyl-tRNA(Asp); L-Glutamyl-tRNA(Glu); L-Histidyl-tRNA(His); L-Threonyl-tRNA(Thr); L-Cysteinyl-tRNA(Cys); L-Isoleucyl-tRNA(Ile); N-Formylmethionyl-tRNA; L-Asparaginyl-tRNA(Asn); L-Phenylalanyl-tRNA(Phe); L-Tryptophanyl-tRNA(Trp); L-Glutamyl-tRNA(Gln); L-Aspartyl-tRNA(Asn); L-Seryl-tRNA(Sec); L-Selenocysteinyl-tRNA(Sec); L-Pyrrolysine; O-Phosphoseryl-tRNA(Sec); O-Phosphoseryl-tRNA(Cys); L-Pyrrolysyl-tRNA(Pyl)

Related pathways
  Alanine, aspartate and glutamate metabolism; Glycine, serine and threonine metabolism; Cysteine and methionine metabolism; Valine, leucine and isoleucine biosynthesis; Lysine biosynthesis; Arginine and proline metabolism; Histidine metabolism; Tryptophan metabolism; Phenylalanine, tyrosine and tryptophan biosynthesis
